# Degradation of aromatic compounds - Corynebacterium testudinoris
KEGG pathway cted01220
Organism: Corynebacterium testudinoris (Prokaryotes > Bacteria > Actinomycetota > Corynebacterium)
Derived from the reference map by orthology, which does not show that the pathway is active here.
Class: Pathway map

Microorganisms are known to be capable of degrading diverse chemical substances including man-made chemicals in the environment that are mostly aromatic compounds. This diagram illustrates combination patterns of reaction modules for biodegradation of aromatic compounds, consisting of three main types of ring dihydroxylation modules, followed by meta- or ortho-cleavage modules, together with an optional preprocessing module for converting methyl group to carboxyl group on the aromatic ring.

Catechol ortho-cleavage, catechol => 3-oxoadipate (module M00568, partly present):
1) Catechol => cis,cis-Muconate. Reaction R00817. No gene is listed for this step.
2) cis,cis-Muconate => (S)-5-Oxo-2,5-dihydrofuran-2-acetate. Reaction R06989. No gene is listed for this step.
3) (S)-5-Oxo-2,5-dihydrofuran-2-acetate <=> 2-Oxo-2,3-dihydrofuran-5-acetate (R06990, EC 5.3.3.4). Catalysed by muconolactone D-isomerase: CTEST_05155.
4) 2-Oxo-2,3-dihydrofuran-5-acetate => 3-Oxoadipate. 2-Oxo-2,3-dihydrofuran-5-acetate + H2O <=> 3-Oxoadipate (R02991, EC 3.1.1.24). Catalysed by 3-oxoadipate enol-lactonase: CTEST_00110, CTEST_10000.

Further reactions:
4-Methylbenzyl alcohol => p-Tolualdehyde. 4-Methylbenzyl alcohol + NAD+ <=> p-Tolualdehyde + NADH + H+ (R05282, EC 1.1.1.90). Catalysed by aryl-alcohol dehydrogenase: CTEST_02905.
2-Methylbenzyl alcohol => 2-Methylbenzaldehyde. 2-Methylbenzyl alcohol + NAD+ <=> 2-Methylbenzaldehyde + NADH + H+ (R05348, EC 1.1.1.90). Catalysed by aryl-alcohol dehydrogenase: CTEST_02905.
3-Methylbenzyl alcohol => 3-Methylbenzaldehyde. 3-Methylbenzyl alcohol + NAD+ <=> 3-Methylbenzaldehyde + NADH + H+ (R05347, EC 1.1.1.90). Catalysed by aryl-alcohol dehydrogenase: CTEST_02905.
2-Hydroxy-5-carboxymethylmuconate semialdehyde => 5-Carboxymethyl-2-hydroxymuconate. 2-Hydroxy-5-carboxymethylmuconate semialdehyde + NAD+ + H2O <=> 5-Carboxymethyl-2-hydroxymuconate + NADH + H+ (R04418, EC 1.2.1.60). Catalysed by 5-carboxymethyl-2-hydroxymuconic-semialdehyde dehydrogenase: hpaE (CTEST_00875).
Benzyl alcohol => Benzaldehyde. Benzyl alcohol + NAD+ <=> Benzaldehyde + NADH + H+ (R01763, EC 1.1.1.90). Catalysed by aryl-alcohol dehydrogenase: CTEST_02905.
2-Carboxy-2,5-dihydro-5-oxofuran-2-acetate => 2-Oxo-2,3-dihydrofuran-5-acetate. 2-Carboxy-2,5-dihydro-5-oxofuran-2-acetate <=> 2-Oxo-2,3-dihydrofuran-5-acetate + CO2 (R03470, EC 4.1.1.44). Catalysed by 4-carboxymuconolactone decarboxylase: CTEST_01530.
4-Hydroxyphenylacetate => 3,4-Dihydroxyphenylacetate. 4-Hydroxyphenylacetate + Oxygen + NADH + H+ <=> 3,4-Dihydroxyphenylacetate + NAD+ + H2O (R02698, EC 1.14.14.9). Catalysed by 4-hydroxyphenylacetate 3-monooxygenase: nphA1 (CTEST_09800).
2-Chloromaleylacetate => 2-Maleylacetate. 2-Chloromaleylacetate + NADH <=> 2-Maleylacetate + NAD+ + Cl- (R05355, EC 1.3.1.32). Catalysed by maleylacetate reductase: CTEST_02395.
1-Hydroxymethylnaphthalene => 1-Naphthaldehyde. 1-Hydroxymethylnaphthalene + NAD+ <=> 1-Naphthaldehyde + NADH + H+ (R06917, EC 1.1.1.1). Catalysed by alcohol dehydrogenase, propanol-preferring: adh (CTEST_12015).
(2-Naphthyl)methanol => 2-Naphthaldehyde. (2-Naphthyl)methanol + NAD+ <=> 2-Naphthaldehyde + NADH + H+ (R06927, EC 1.1.1.1). Catalysed by alcohol dehydrogenase, propanol-preferring: adh.
2-Bromomaleylacetate => 2-Maleylacetate. 2-Bromomaleylacetate + NADH + H+ <=> 2-Maleylacetate + NAD+ + Bromide (R07781, EC 1.3.1.32). Catalysed by maleylacetate reductase: CTEST_02395.
